Peptidoglycan biosynthesis in Fructilactobacillus fructivorans
Subsystem of Lactobacillus homohiochii strain DSM 20571 (Tjmoutinho/Lactobacillus), a genome-scale metabolic model of Fructilactobacillus fructivorans. It holds 7 reactions and 4 genes.
The model file names no subsystems; reactions are grouped by the subsystem or pathway that their identifiers have in BiGG, VMH, KEGG or MetaCyc, so a group may be only a fragment of its pathway.

1. UDP-N-acetylmuramoyl-L-alanyl-D-glutamate:L-lysine gamma-ligase (ADP-forming), EC 6.3.2.7
   ATP + L-Lysine + UDP-N-acetylmuramoyl-L-alanyl-D-glutamate ⇌ ADP + Phosphate + H+ + UDP-N-acetylmuramoyl-L-alanyl-D-glutamyl-L-lysine  (cytosol)
   Genes: 33961_._3_._peg_._310

2. Undecaprenyl-diphosphate phosphohydrolase, EC 3.6.1.27
   H2O + Bactoprenyl diphosphate → Phosphate + 2 H+ + Undecaprenylphosphate  (cytosol)

3. UDPMurAc(oyl-L-Ala-D-gamma-Glu-L-Lys-D-Ala-D-Ala):undecaprenyl-phosphate phospho-N-acetylmuramoyl-pentapeptide-transferase, EC 2.7.8.13
   Undecaprenylphosphate + UDPMurAc(oyl-L-Ala-D-gamma-Glu-L-Lys-D-Ala-D-Ala) ⇌ UMP + MurAc(oyl-L-Ala-D-gamma-Glu-L-Lys-D-Ala-D-Ala)-diphospho- undecaprenol  (cytosol)
   Genes: 33961_._3_._peg_._937

4. UDP-N-acetylmuramoyl-L-alanyl-gamma-D-glutamyl-meso-2,6-diaminopimeloyl-D-alanyl-D-alanine:undecaprenyl-phosphate phospho-N-acetylmuramoyl-pentapeptide-transferase, EC 2.7.8.13
   Undecaprenylphosphate + UDP-N-acetylmuramoyl-L-alanyl-D-glutamyl-6-carboxy-L-lysyl-D-alanyl- D-alanine ⇌ UMP + Undecaprenyl-diphospho-N-acetylmuramoyl-L-alanyl-D-glutamyl-meso-2-6-diaminopimeloyl-D-alanyl-D-alanine  (cytosol)
   Genes: 33961_._3_._peg_._937

5. UDP-N-acetyl-D-glucosamine:undecaprenyl-diphospho-N-acetylmuramoyl-L-alanyl-gamma-D-glutamyl-meso-2,6-diaminopimeloyl-D-alanyl-D-alanine 4-beta-N-acetylglucosaminlytransferase, EC 2.4.1.227
   UDP-N-acetylglucosamine + Undecaprenyl-diphospho-N-acetylmuramoyl-L-alanyl-D-glutamyl-meso-2-6-diaminopimeloyl-D-alanyl-D-alanine ⇌ UDP + Undecaprenyl-diphospho-N-acetylmuramoyl--N-acetylglucosamine-L-ala-D-glu-meso-2-6-diaminopimeloyl-D-ala-D-ala  (cytosol)
   Genes: 33961_._3_._peg_._939

6. UDP-N-acetyl-D-glucosamine:N-acetyl-alpha-D-muramyl(oyl-L-Ala-gamma-D-Glu-L-Lys-D-Ala-D-Ala)-diphosphoundecaprenol 4-beta-N-acetylglucosaminlytransferase, EC 2.4.1.227
   UDP-N-acetylglucosamine + MurAc(oyl-L-Ala-D-gamma-Glu-L-Lys-D-Ala-D-Ala)-diphospho- undecaprenol ⇌ UDP + Undecaprenyl-diphospho-N-acetylmuramoyl-(N-acetylglucosamine)-L-alanyl-gamma-D-glutamyl-L-lysyl-D-alanyl-D-alanine  (cytosol)
   Genes: 33961_._3_._peg_._939

7. Undecaprenyl-diphospho-N-acetylmuramoyl-(N-acetylglucosamine)-L-alanyl-gamma-D-glutamyl-L-lysyl-D-alanyl-D-alanine:ammonia ligase (ADP-forming), EC 6.3.5.-
   ATP + NH3 + Undecaprenyl-diphospho-N-acetylmuramoyl-(N-acetylglucosamine)-L-alanyl-gamma-D-glutamyl-L-lysyl-D-alanyl-D-alanine → ADP + Phosphate + H+ + Undecaprenyl-diphospho-N-acetylmuramoyl-(N-acetylglucosamine)-L-alanyl-D-isoglutaminyl-L-lysyl-D-alanyl-D-alanine  (cytosol)
   Genes: 33961_._3_._peg_._1184

Genes: 33961_._3_._peg_._939, 33961_._3_._peg_._937, 33961_._3_._peg_._310, 33961_._3_._peg_._1184